One subsystem of AraGEM2010_copy (LucianaMartins26/DielModels), a genome-scale metabolic model of Arabidopsis thaliana: 26 reactions and 34 genes.
The model file names no subsystems; reactions are grouped by the subsystem or pathway that their identifiers have in BiGG, VMH, KEGG or MetaCyc, so a group may be only a fragment of its pathway.

- 2-Oxoadipate + CoA_c + NAD+ => CO2_c + Glutaryl-CoA + H+_c + NADH in the c_Day. 2-oxoglutarate dehydrogenase E1 component, putative / oxoglutarate decarboxylase, putative / alpha-ketoglutaric dehydrogenase, putative, encoded by mtLPD1 [AT1G48030] or LPD1 [AT3G16950] or mtLPD2 [AT3G17240] or AT4G16155 or AT4G26910 or AT5G55070.
- H2O_c + Oxygen_c + Tryptamine => H2O2 + Indole-3-acetaldehyde + NH3_c in the c_Day. copper amine oxidase, putative, no gene assigned.
- H2O_c + Indole-3-acetaldehyde + NAD+ => H+_c + Indole-3-acetate + NADH in the c_Day. aldehyde dehydrogenase, mitochondrial (ALDH3), encoded by ALDH2B7 [AT1G23800] or ALDH7B4 [AT1G54100] or ALDH2B4 [AT3G48000] or ALDH3I1 [AT4G34240].
- 2 3-Hydroxyanthranilate + 2 Oxygen_c => Cinnavalininate + 2 H2O2 in the c_Day. catalase 3 (SEN2), encoded by CAT3 [AT1G20620] or CAT1 [AT1G20630] or CAT2 [AT4G35090].
- 3-Hydroxyanthranilate + Activated methyl group => 3-Methoxyanthranilate in the c_Day. protein arginine N-methyltransferase family protein, encoded by AT1G50000 or PRMT1A [AT2G19670] or DIM1A [AT2G47420] or AT3G13180 or PRMT6 [AT3G20020] or AT3G27180 or PRMT7 [AT4G16570] or PRMT11 [AT4G29510] or AT5G57300 or DIM1B [AT5G66360].
- 3-(2-Aminoethyl)-1H-indol-5-ol + Activated methyl group => 5-Methoxytryptamine in the c_Day. protein arginine N-methyltransferase family protein, encoded by AT1G50000 or PRMT1A [AT2G19670] or DIM1A [AT2G47420] or AT3G13180 or PRMT6 [AT3G20020] or AT3G27180 or PRMT7 [AT4G16570] or PRMT11 [AT4G29510] or AT5G57300 or DIM1B [AT5G66360].
- Xanthurenic acid => 8-Methoxykynurenate in the c_Day. protein arginine N-methyltransferase family protein, encoded by AT1G50000 or PRMT1A [AT2G19670] or DIM1A [AT2G47420] or AT3G13180 or PRMT6 [AT3G20020] or AT3G27180 or PRMT7 [AT4G16570] or PRMT11 [AT4G29510] or AT5G57300 or DIM1B [AT5G66360].
- Glucobrassicin + H2O_c => 3-Indoleacetonitrile + D-Glucose + Sulfate_c in the c_Day. glycosyl hydrolase family 1 protein, encoded by BGLU28 [AT2G44460] or BGLU29 [AT2G44470] or PEN2 [AT2G44490].
- 3-Indoleacetonitrile + 2 H2O_c => Indole-3-acetate + NH3_c in the c_Day. nitrilase 2 (NIT2), encoded by NIT2 [AT3G44300] or NIT3 [AT3G44320] or NIT4 [AT5G22300].
- 3-Hydroxy-L-kynurenine => 3-Hydroxykynurenamine + CO2_c in the c_Day. 2,3-biphosphoglycerate-independent phosphoglycerate mutase family protein / phosphoglyceromutase family protein, encoded by AT4G09520.
- 5-Hydroxyindoleacetaldehyde + H2O_c + NAD+ => 5-Hydroxyindoleacetate + H+_c + NADH in the c_Day. aldehyde dehydrogenase, mitochondrial (ALDH3), encoded by ALDH2B7 [AT1G23800] or ALDH7B4 [AT1G54100] or ALDH2B4 [AT3G48000] or ALDH3I1 [AT4G34240].
- 5-Hydroxyindoleacetate => 5-Hydroxyindoleacetylglycine in the c_Day. RUB1-conjugating enzyme, putative, no gene assigned.
- 5-(3'-Carboxy-3'-oxopropenyl)-4,6-dihydroxypicolinate + NADPH => 5-(3'-Carboxy-3'-oxopropyl)-4,6-dihydroxypicolinate + NADP+ in the c_Day. isoflavone reductase, putative, encoded by AT1G74470 or AT1G75280 or CER10 [AT3G55360] or PRR2 [AT4G13660].
- 2-Oxoadipate + CoA_c + NAD+ => CO2_c + Glutaryl-CoA + H+_c + NADH in the c_Night. 2-oxoglutarate dehydrogenase E1 component, putative / oxoglutarate decarboxylase, putative / alpha-ketoglutaric dehydrogenase, putative, encoded by mtLPD1 [AT1G48030] or LPD1 [AT3G16950] or mtLPD2 [AT3G17240] or AT4G16155 or AT4G26910 or AT5G55070.
- H2O_c + Oxygen_c + Tryptamine => H2O2 + Indole-3-acetaldehyde + NH3_c in the c_Night. copper amine oxidase, putative, no gene assigned.
- H2O_c + Indole-3-acetaldehyde + NAD+ => H+_c + Indole-3-acetate + NADH in the c_Night. aldehyde dehydrogenase, mitochondrial (ALDH3), encoded by ALDH2B7 [AT1G23800] or ALDH7B4 [AT1G54100] or ALDH2B4 [AT3G48000] or ALDH3I1 [AT4G34240].
- 2 3-Hydroxyanthranilate + 2 Oxygen_c => Cinnavalininate + 2 H2O2 in the c_Night. catalase 3 (SEN2), encoded by CAT3 [AT1G20620] or CAT1 [AT1G20630] or CAT2 [AT4G35090].
- 3-Hydroxyanthranilate + Activated methyl group => 3-Methoxyanthranilate in the c_Night. protein arginine N-methyltransferase family protein, encoded by AT1G50000 or PRMT1A [AT2G19670] or DIM1A [AT2G47420] or AT3G13180 or PRMT6 [AT3G20020] or AT3G27180 or PRMT7 [AT4G16570] or PRMT11 [AT4G29510] or AT5G57300 or DIM1B [AT5G66360].
- 3-(2-Aminoethyl)-1H-indol-5-ol + Activated methyl group => 5-Methoxytryptamine in the c_Night. protein arginine N-methyltransferase family protein, encoded by AT1G50000 or PRMT1A [AT2G19670] or DIM1A [AT2G47420] or AT3G13180 or PRMT6 [AT3G20020] or AT3G27180 or PRMT7 [AT4G16570] or PRMT11 [AT4G29510] or AT5G57300 or DIM1B [AT5G66360].
- Xanthurenic acid => 8-Methoxykynurenate in the c_Night. protein arginine N-methyltransferase family protein, encoded by AT1G50000 or PRMT1A [AT2G19670] or DIM1A [AT2G47420] or AT3G13180 or PRMT6 [AT3G20020] or AT3G27180 or PRMT7 [AT4G16570] or PRMT11 [AT4G29510] or AT5G57300 or DIM1B [AT5G66360].
- Glucobrassicin + H2O_c => 3-Indoleacetonitrile + D-Glucose + Sulfate_c in the c_Night. glycosyl hydrolase family 1 protein, encoded by BGLU28 [AT2G44460] or BGLU29 [AT2G44470] or PEN2 [AT2G44490].
- 3-Indoleacetonitrile + 2 H2O_c => Indole-3-acetate + NH3_c in the c_Night. nitrilase 2 (NIT2), encoded by NIT2 [AT3G44300] or NIT3 [AT3G44320] or NIT4 [AT5G22300].
- 3-Hydroxy-L-kynurenine => 3-Hydroxykynurenamine + CO2_c in the c_Night. 2,3-biphosphoglycerate-independent phosphoglycerate mutase family protein / phosphoglyceromutase family protein, encoded by AT4G09520.
- 5-Hydroxyindoleacetaldehyde + H2O_c + NAD+ => 5-Hydroxyindoleacetate + H+_c + NADH in the c_Night. aldehyde dehydrogenase, mitochondrial (ALDH3), encoded by ALDH2B7 [AT1G23800] or ALDH7B4 [AT1G54100] or ALDH2B4 [AT3G48000] or ALDH3I1 [AT4G34240].
- 5-Hydroxyindoleacetate => 5-Hydroxyindoleacetylglycine in the c_Night. RUB1-conjugating enzyme, putative, no gene assigned.
- 5-(3'-Carboxy-3'-oxopropenyl)-4,6-dihydroxypicolinate + NADPH => 5-(3'-Carboxy-3'-oxopropyl)-4,6-dihydroxypicolinate + NADP+ in the c_Night. isoflavone reductase, putative, encoded by AT1G74470 or AT1G75280 or CER10 [AT3G55360] or PRR2 [AT4G13660].

Genes: mtLPD1, LPD1, mtLPD2, AT4G16155, AT4G26910, AT5G55070, CAT3, CAT1, CAT2, AT1G50000, PRMT1A, DIM1A, AT3G13180, PRMT6, AT3G27180, PRMT7, PRMT11, AT5G57300, DIM1B, ALDH2B7, ALDH7B4, ALDH2B4, ALDH3I1, NIT2, NIT3, NIT4, BGLU28, BGLU29, PEN2, AT4G09520, AT1G74470, AT1G75280, CER10, PRR2

Subsystem: Tryptophan metabolism